A KEGG organism pathway
Organism: Synechococcus sp. SynAce01 (Prokaryotes > Bacteria > Cyanobacteriota > Synechococcus)
Projected from a reference pathway through KEGG orthologs, so not all of it need apply to this organism.

## Reaction sequence 1
1. CO2 + D-Ribulose 1,5-bisphosphate <=> 3-Phospho-D-glycerate. D-Ribulose 1,5-bisphosphate + CO2 + H2O <=> 2 3-Phospho-D-glycerate (R00024, EC 4.1.1.39). Catalysed by ribulose-bisphosphate carboxylase large chain: BM449_13870; ribulose-bisphosphate carboxylase small chain: BM449_13875.
2. 3-Phospho-D-glycerate <=> 3-Phospho-D-glyceroyl phosphate. ATP + 3-Phospho-D-glycerate <=> ADP + 3-Phospho-D-glyceroyl phosphate (R01512, EC 2.7.2.3). Catalysed by phosphoglycerate kinase: BM449_06245.
3. 3-Phospho-D-glyceroyl phosphate <=> D-Glyceraldehyde 3-phosphate. D-Glyceraldehyde 3-phosphate + Orthophosphate + NAD+ <=> 3-Phospho-D-glyceroyl phosphate + NADH + H+ (R01061, EC 1.2.1.12, 1.2.1.59). Catalysed by glyceraldehyde 3-phosphate dehydrogenase (phosphorylating): BM449_02200; glyceraldehyde-3-phosphate dehydrogenase (NAD(P)+) (phosphorylating): BM449_07525. Alternatively: D-Glyceraldehyde 3-phosphate + Orthophosphate + NADP+ <=> 3-Phospho-D-glyceroyl phosphate + NADPH + H+ (R01063, EC 1.2.1.59). Catalysed by glyceraldehyde-3-phosphate dehydrogenase (NAD(P)+) (phosphorylating): BM449_07525.
4. D-Glyceraldehyde 3-phosphate <=> Glycerone phosphate (R01015, EC 5.3.1.1). Catalysed by triosephosphate isomerase (TIM): BM449_02500.
5. D-Glyceraldehyde 3-phosphate + Glycerone phosphate <=> D-Fructose 1,6-bisphosphate. D-Fructose 1,6-bisphosphate <=> Glycerone phosphate + D-Glyceraldehyde 3-phosphate (R01068, EC 4.1.2.13). Catalysed by fructose-bisphosphate aldolase, class I: BM449_01620; fructose-bisphosphate aldolase, class II: BM449_01815.
6. D-Fructose 1,6-bisphosphate <=> D-Fructose 6-phosphate. D-Fructose 1,6-bisphosphate + H2O <=> D-Fructose 6-phosphate + Orthophosphate (R00762, EC 3.1.3.11). Catalysed by fructose-1,6-bisphosphatase II / sedoheptulose-1,7-bisphosphatase: BM449_11030.
7. D-Fructose 6-phosphate + D-Glyceraldehyde 3-phosphate <=> D-Erythrose 4-phosphate + D-Xylulose 5-phosphate (R01067, EC 2.2.1.1). Catalysed by transketolase: BM449_07830.
8. D-Erythrose 4-phosphate + Glycerone phosphate <=> Sedoheptulose 1,7-bisphosphate. Sedoheptulose 1,7-bisphosphate <=> Glycerone phosphate + D-Erythrose 4-phosphate (R01829, EC 4.1.2.13). Catalysed by fructose-bisphosphate aldolase, class I: BM449_01620; fructose-bisphosphate aldolase, class II: BM449_01815.
9. From the product of step 7: D-Erythrose 4-phosphate + D-Fructose 6-phosphate <=> Sedoheptulose 7-phosphate + D-Glyceraldehyde 3-phosphate. Sedoheptulose 7-phosphate + D-Glyceraldehyde 3-phosphate <=> D-Erythrose 4-phosphate + D-Fructose 6-phosphate (R08575, EC 2.2.1.2). Catalysed by transaldolase: BM449_13680.
10. From the product of step 8: Sedoheptulose 1,7-bisphosphate <=> Sedoheptulose 7-phosphate. Sedoheptulose 1,7-bisphosphate + H2O <=> Sedoheptulose 7-phosphate + Orthophosphate (R01845, EC 3.1.3.11, 3.1.3.37). Catalysed by fructose-1,6-bisphosphatase II / sedoheptulose-1,7-bisphosphatase: BM449_11030.
11. Sedoheptulose 7-phosphate + D-Glyceraldehyde 3-phosphate <=> D-Ribose 5-phosphate + D-Xylulose 5-phosphate (R01641, EC 2.2.1.1). Catalysed by transketolase: BM449_07830.
12. D-Ribose 5-phosphate <=> D-Ribulose 5-phosphate (R01056, EC 5.3.1.6). Catalysed by ribose 5-phosphate isomerase A: BM449_09755.
13. From the product of step 11: D-Xylulose 5-phosphate <=> D-Ribulose 5-phosphate. D-Ribulose 5-phosphate <=> D-Xylulose 5-phosphate (R01529, EC 5.1.3.1). Catalysed by ribulose-phosphate 3-epimerase: BM449_11025.
14. D-Ribulose 5-phosphate <=> D-Ribulose 1,5-bisphosphate. ATP + D-Ribulose 5-phosphate <=> ADP + D-Ribulose 1,5-bisphosphate (R01523, EC 2.7.1.19). Catalysed by phosphoribulokinase: BM449_01785.

## Reaction sequence 2
1. beta-D-Glucose 6-phosphate <=> D-Glucono-1,5-lactone 6-phosphate. beta-D-Glucose 6-phosphate + NADP+ <=> D-Glucono-1,5-lactone 6-phosphate + NADPH + H+ (R02736, EC 1.1.1.363, 1.1.1.49). Catalysed by glucose-6-phosphate 1-dehydrogenase: BM449_02385. Alternatively: beta-D-Glucose 6-phosphate + NAD+ <=> D-Glucono-1,5-lactone 6-phosphate + NADH + H+ (R10907, EC 1.1.1.363). Catalysed by glucose-6-phosphate 1-dehydrogenase: BM449_02385.
2. D-Glucono-1,5-lactone 6-phosphate <=> 6-Phospho-D-gluconate. D-Glucono-1,5-lactone 6-phosphate + H2O <=> 6-Phospho-D-gluconate (R02035, EC 3.1.1.31). Catalysed by 6-phosphogluconolactonase: BM449_11050.
3. 6-Phospho-D-gluconate <=> D-Ribulose 5-phosphate. 6-Phospho-D-gluconate + NADP+ <=> D-Ribulose 5-phosphate + CO2 + NADPH + H+ (R01528, EC 1.1.1.44). Catalysed by 6-phosphogluconate dehydrogenase: BM449_11045. Alternatively: 6-Phospho-D-gluconate + NAD+ <=> D-Ribulose 5-phosphate + CO2 + NADH + H+ (R10221, EC 1.1.1.343). Catalysed by 6-phosphogluconate dehydrogenase: BM449_11045.
4. D-Ribulose 5-phosphate <=> D-Xylulose 5-phosphate. Reaction R01529 (BM449_11025), as in step 13 of reaction sequence 1.
5. From the product of step 3: D-Ribulose 5-phosphate <=> D-Ribose 5-phosphate. Reaction R01056 (BM449_09755), as in step 12 of reaction sequence 1.
6. D-Ribose 5-phosphate + D-Xylulose 5-phosphate <=> Sedoheptulose 7-phosphate + D-Glyceraldehyde 3-phosphate. Reaction R01641 (BM449_07830), as in step 11 of reaction sequence 1.
7. Sedoheptulose 7-phosphate + D-Glyceraldehyde 3-phosphate <=> D-Erythrose 4-phosphate + D-Fructose 6-phosphate. Reaction R08575 (BM449_13680), as in step 9 of reaction sequence 1.
8. D-Erythrose 4-phosphate + D-Xylulose 5-phosphate <=> D-Fructose 6-phosphate + D-Glyceraldehyde 3-phosphate. Reaction R01067 (BM449_07830), as in step 7 of reaction sequence 1.
9. D-Fructose 6-phosphate <=> alpha-D-Glucose 6-phosphate. alpha-D-Glucose 6-phosphate <=> D-Fructose 6-phosphate (R13199, EC 5.3.1.9). Catalysed by glucose-6-phosphate isomerase: pgi (BM449_12635).
10. alpha-D-Glucose 6-phosphate <=> beta-D-Glucose 6-phosphate (R02739, EC 5.3.1.9). Catalysed by glucose-6-phosphate isomerase: pgi.

## Reaction sequence 3
1. Sulfate <=> Adenylyl sulfate. ATP + Sulfate <=> Diphosphate + Adenylyl sulfate (R00529, EC 2.7.7.4). Catalysed by sulfate adenylyltransferase: BM449_03605.
2. Adenylyl sulfate <=> 3'-Phosphoadenylyl sulfate. ATP + Adenylyl sulfate <=> ADP + 3'-Phosphoadenylyl sulfate (R00509, EC 2.7.1.25). Catalysed by adenylylsulfate kinase: BM449_03615.
3. 3'-Phosphoadenylyl sulfate <=> Sulfite. Thioredoxin + 3'-Phosphoadenylyl sulfate <=> Thioredoxin disulfide + Sulfite + Adenosine 3',5'-bisphosphate (R02021, EC 1.8.4.8). Catalysed by phosphoadenosine phosphosulfate reductase: BM449_09310.
4. Sulfite <=> Hydrogen sulfide. Hydrogen sulfide + 6 Oxidized ferredoxin + 3 H2O <=> Sulfite + 6 Reduced ferredoxin + 6 H+ (R00859, EC 1.8.7.1). Catalysed by sulfite reductase (ferredoxin): BM449_10975.

## Reaction sequence 4
1. Nitrate <=> Nitrite. Nitrite + H2O + 2 Oxidized ferredoxin <=> Nitrate + 2 Reduced ferredoxin (R00791, EC 1.7.7.2). Catalysed by ferredoxin-nitrate reductase: BM449_05965.
2. Nitrite <=> Ammonia. Ammonia + 2 H2O + 6 Oxidized ferredoxin <=> Nitrite + 6 Reduced ferredoxin + 6 H+ (R00790, EC 1.7.7.1). Catalysed by ferredoxin-nitrite reductase: BM449_06875.

## Reaction sequence 5 (genes listed for only part of it)
1. Acetyl-CoA <=> Pyruvate. 2 Reduced ferredoxin + Acetyl-CoA + CO2 + 2 H+ <=> 2 Oxidized ferredoxin + Pyruvate + CoA (R01196, EC 1.2.7.1). Catalysed by pyruvate-ferredoxin/flavodoxin oxidoreductase: BM449_12050. Alternatively: Pyruvate + CoA + Oxidized flavodoxin <=> Acetyl-CoA + CO2 + Reduced flavodoxin (R10866, EC 1.2.8.1). Catalysed by pyruvate-ferredoxin/flavodoxin oxidoreductase: BM449_12050.
2. Pyruvate <=> Phosphoenolpyruvate. ATP + Pyruvate + H2O <=> AMP + Phosphoenolpyruvate + Orthophosphate (R00199, EC 2.7.9.2). Catalysed by pyruvate, water dikinase: BM449_11960.
3. Phosphoenolpyruvate <=> Oxaloacetate. Orthophosphate + Oxaloacetate <=> H2O + Phosphoenolpyruvate + CO2 (R00345, EC 4.1.1.31). Catalysed by phosphoenolpyruvate carboxylase: BM449_08775.
4. Oxaloacetate <=> (S)-Malate. Reaction R00342. No gene is listed for this step.
5. (S)-Malate <=> Fumarate. (S)-Malate <=> Fumarate + H2O (R01082, EC 4.2.1.2). Catalysed by fumarate hydratase, class II: BM449_01720.
6. Fumarate <=> Succinate. Reaction R02164 or R00402. No gene is listed for this step.
7. Succinate <=> Succinyl-CoA. Reaction R00405. No gene is listed for this step.
8. Succinyl-CoA <=> 2-Oxoglutarate. Reaction R01197. No gene is listed for this step.
9. 2-Oxoglutarate <=> Isocitrate. Isocitrate + NADP+ <=> 2-Oxoglutarate + CO2 + NADPH + H+ (R00267, EC 1.1.1.42). Catalysed by isocitrate dehydrogenase: BM449_07650.
10. Isocitrate <=> cis-Aconitate. Isocitrate <=> cis-Aconitate + H2O (R01900, EC 4.2.1.3). Catalysed by aconitate hydratase 2 / 2-methylisocitrate dehydratase: BM449_06525.
11. cis-Aconitate <=> Citrate. Citrate <=> cis-Aconitate + H2O (R01325, EC 4.2.1.3). Catalysed by aconitate hydratase 2 / 2-methylisocitrate dehydratase: BM449_06525.
12. Citrate <=> (3S)-Citryl-CoA. Reaction R01322. No gene is listed for this step.
13. (3S)-Citryl-CoA <=> Oxaloacetate + Acetyl-CoA. Reaction R00354. No gene is listed for this step.

## Further reactions
- Acetyl-CoA <=> Malonyl-CoA. ATP + Acetyl-CoA + HCO3- <=> ADP + Orthophosphate + Malonyl-CoA (R00742, EC 6.4.1.2). Catalysed by acetyl-CoA carboxylase, biotin carboxylase subunit: BM449_09545; acetyl-CoA carboxylase carboxyl transferase subunit alpha: BM449_13780; acetyl-CoA carboxylase carboxyl transferase subunit beta: BM449_01800; acetyl-CoA carboxylase biotin carboxyl carrier protein: BM449_07505.
- Oxaloacetate + Acetyl-CoA <=> Citrate. Citrate + CoA <=> Acetyl-CoA + H2O + Oxaloacetate (R00351, EC 2.3.3.1). Catalysed by citrate synthase: BM449_04510.
- Isocitrate <=> Oxalosuccinate. Isocitrate + NADP+ <=> Oxalosuccinate + NADPH + H+ (R01899, EC 1.1.1.42). Catalysed by isocitrate dehydrogenase: BM449_07650.
- Oxalosuccinate <=> 2-Oxoglutarate. Oxalosuccinate <=> 2-Oxoglutarate + CO2 (R00268, EC 1.1.1.42). Catalysed by isocitrate dehydrogenase: BM449_07650.
- 5-Oxopentanoate <=> Glutarate. 5-Oxopentanoate + NAD+ + H2O <=> Glutarate + NADH + H+ (R02401, EC 1.2.1.20). Catalysed by succinate-semialdehyde dehydrogenase / glutarate-semialdehyde dehydrogenase: BM449_05115.
- Glycine <=> L-Serine. 5,10-Methylenetetrahydrofolate + Glycine + H2O <=> Tetrahydrofolate + L-Serine (R00945, EC 2.1.2.1). Catalysed by glycine hydroxymethyltransferase: glyA (BM449_07960).
- L-Serine <=> Hydroxypyruvate. L-Serine + Glyoxylate <=> Hydroxypyruvate + Glycine (R00588, EC 2.6.1.45). Catalysed by alanine-glyoxylate transaminase / serine-glyoxylate transaminase / serine-pyruvate transaminase: BM449_10870.
- 2-Phospho-D-glycerate <=> Phosphoenolpyruvate. 2-Phospho-D-glycerate <=> Phosphoenolpyruvate + H2O (R00658, EC 4.2.1.11). Catalysed by enolase 1/2/3: BM449_06135.
- Acetate <=> Acetyl phosphate. ATP + Acetate <=> ADP + Acetyl phosphate (R00315, EC 2.7.2.1). Catalysed by acetate kinase: BM449_06740.
- Acetate <=> Acetyl-CoA. ATP + Acetate + CoA <=> AMP + Diphosphate + Acetyl-CoA (R00235, EC 6.2.1.1). Catalysed by acetyl-CoA synthetase: BM449_10525.
- 10-Formyltetrahydrofolate <=> 5,10-Methenyltetrahydrofolate. 5,10-Methenyltetrahydrofolate + H2O <=> 10-Formyltetrahydrofolate + H+ (R01655, EC 3.5.4.9). Catalysed by methylenetetrahydrofolate dehydrogenase (NADP+) / methenyltetrahydrofolate cyclohydrolase: BM449_02425.
- 5,10-Methenyltetrahydrofolate <=> 5,10-Methylenetetrahydrofolate. 5,10-Methylenetetrahydrofolate + NADP+ <=> 5,10-Methenyltetrahydrofolate + NADPH (R01220, EC 1.5.1.5). Catalysed by methylenetetrahydrofolate dehydrogenase (NADP+) / methenyltetrahydrofolate cyclohydrolase: BM449_02425.
- 5,10-Methylenetetrahydrofolate <=> 5-Methyltetrahydrofolate. 5-Methyltetrahydrofolate + NAD+ <=> 5,10-Methylenetetrahydrofolate + NADH + H+ (R07168, EC 1.5.1.54). Catalysed by methylenetetrahydrofolate reductase (NADH): BM449_04470.
- (2R)-O-Phospho-3-sulfolactate <=> (2R)-3-Sulfolactate. (2R)-O-Phospho-3-sulfolactate + H2O <=> (2R)-3-Sulfolactate + Orthophosphate (R05789, EC 3.1.3.71). Catalysed by 2-phosphosulfolactate phosphatase: BM449_13465.
- L-Aspartate <=> 4-Phospho-L-aspartate. ATP + L-Aspartate <=> ADP + 4-Phospho-L-aspartate (R00480, EC 2.7.2.4). Catalysed by aspartate kinase: BM449_07285.
- 4-Phospho-L-aspartate <=> L-Aspartate 4-semialdehyde. L-Aspartate 4-semialdehyde + Orthophosphate + NADP+ <=> 4-Phospho-L-aspartate + NADPH + H+ (R02291, EC 1.2.1.11). Catalysed by aspartate-semialdehyde dehydrogenase: BM449_07330.
- (Z)-But-2-ene-1,2,3-tricarboxylate <=> (2S,3R)-3-Hydroxybutane-1,2,3-tricarboxylate. (2S,3R)-3-Hydroxybutane-1,2,3-tricarboxylate <=> (Z)-But-2-ene-1,2,3-tricarboxylate + H2O (R04425, EC 4.2.1.99). Catalysed by aconitate hydratase 2 / 2-methylisocitrate dehydratase: BM449_06525.
- Acetaldehyde <=> Acetate. Acetaldehyde + NAD+ + H2O <=> Acetate + NADH + H+ (R00710, EC 1.2.1.3). Catalysed by aldehyde dehydrogenase (NAD+): BM449_03965.
- Glycolate <=> Glyoxylate. Glycolate + Oxygen <=> Glyoxylate + Hydrogen peroxide (R00475, EC 1.1.3.15). Catalysed by glycolate dehydrogenase FAD-linked subunit: BM449_13445.
- Glycolate <=> Glyoxylate. Glycolate + Acceptor <=> Glyoxylate + Reduced acceptor (R00476, EC 1.1.99.14). Catalysed by glycolate dehydrogenase FAD-linked subunit: BM449_13445.
- Pyruvate <=> Phosphoenolpyruvate. ATP + Pyruvate <=> ADP + Phosphoenolpyruvate (R00200, EC 2.7.1.40). Catalysed by pyruvate kinase: BM449_12450.
- Pyruvate <=> Acetyl-CoA. Pyruvate + CoA + NAD+ <=> Acetyl-CoA + CO2 + NADH + H+ (R00209, EC 1.2.1.104). Catalysed by pyruvate dehydrogenase E1 component subunit alpha: BM449_11715; pyruvate dehydrogenase E1 component subunit beta: BM449_10795; dihydrolipoyl dehydrogenase: BM449_02810; pyruvate dehydrogenase E2 component (dihydrolipoyllysine-residue acetyltransferase): BM449_09945.
- Succinate semialdehyde <=> Succinate. Succinate semialdehyde + NAD+ + H2O <=> Succinate + NADH + H+ (R00713, EC 1.2.1.16). Catalysed by succinate-semialdehyde dehydrogenase / glutarate-semialdehyde dehydrogenase: BM449_05115.
- Succinate semialdehyde <=> Succinate. Succinate semialdehyde + NADP+ + H2O <=> Succinate + NADPH + H+ (R00714, EC 1.2.1.16, 1.2.1.79). Catalysed by succinate-semialdehyde dehydrogenase / glutarate-semialdehyde dehydrogenase: BM449_05115.
- L-Glutamate <=> L-Glutamine. 2 L-Glutamate + 2 Oxidized ferredoxin <=> L-Glutamine + 2-Oxoglutarate + 2 Reduced ferredoxin + 2 H+ (R00021, EC 1.4.7.1). Catalysed by glutamate synthase (ferredoxin): BM449_08435.
- 2-Oxoglutarate <=> Succinyl-CoA. 2-Oxoglutarate + CoA + NAD+ <=> Succinyl-CoA + CO2 + NADH + H+ (R08549, EC 1.2.1.105). Catalysed by dihydrolipoyl dehydrogenase: BM449_02810.
- L-Glutamate <=> 4-Aminobutanoate. L-Glutamate <=> 4-Aminobutanoate + CO2 (R00261, EC 4.1.1.15). Catalysed by glutamate decarboxylase: BM449_08160.
- L-Glutamate <=> L-Glutamyl-tRNA(Glu). tRNA(Glu) + L-Glutamate + ATP <=> L-Glutamyl-tRNA(Glu) + Diphosphate + AMP (R05578, EC 6.1.1.17). Catalysed by glutamyl-tRNA synthetase: BM449_03810, BM449_11190.
- L-Glutamyl-tRNA(Glu) <=> (S)-4-Amino-5-oxopentanoate. L-Glutamyl-tRNA(Glu) + NADPH + H+ <=> (S)-4-Amino-5-oxopentanoate + tRNA(Glu) + NADP+ (R04109, EC 1.2.1.70). Catalysed by glutamyl-tRNA reductase: BM449_11035.
- (S)-4-Amino-5-oxopentanoate <=> 5-Aminolevulinate. 5-Aminolevulinate <=> (S)-4-Amino-5-oxopentanoate (R02272, EC 5.4.3.8). Catalysed by glutamate-1-semialdehyde 2,1-aminomutase: BM449_13450.
- 5-Aminolevulinate <=> Porphobilinogen. 2 5-Aminolevulinate <=> Porphobilinogen + 2 H2O (R00036, EC 4.2.1.24). Catalysed by porphobilinogen synthase: BM449_09620.
- Porphobilinogen <=> Hydroxymethylbilane. 4 Porphobilinogen + H2O <=> Hydroxymethylbilane + 4 Ammonia (R00084, EC 2.5.1.61). Catalysed by hydroxymethylbilane synthase: BM449_13555.
- Hydroxymethylbilane <=> Uroporphyrinogen III. Hydroxymethylbilane <=> Uroporphyrinogen III + H2O (R03165, EC 4.2.1.75). Catalysed by uroporphyrinogen-III synthase: BM449_04225.
- Uroporphyrinogen III <=> Precorrin 2. 2 S-Adenosyl-L-methionine + Uroporphyrinogen III <=> 2 S-Adenosyl-L-homocysteine + Precorrin 2 (R03194, EC 2.1.1.107). Catalysed by uroporphyrin-III C-methyltransferase: BM449_05950.
- 3-Phospho-D-glycerate <=> 3-Phosphonooxypyruvate. 3-Phospho-D-glycerate + NAD+ <=> 3-Phosphonooxypyruvate + NADH + H+ (R01513, EC 1.1.1.95). Catalysed by D-3-phosphoglycerate dehydrogenase / 2-oxoglutarate reductase: BM449_10180.
- D-Fructose 6-phosphate <=> D-Erythrose 4-phosphate. D-Fructose 6-phosphate + Orthophosphate <=> Acetyl phosphate + D-Erythrose 4-phosphate + H2O (R00761, EC 4.1.2.22). Catalysed by xylulose-5-phosphate/fructose-6-phosphate phosphoketolase: BM449_06730.
- D-Ribose 5-phosphate <=> 5-Phospho-alpha-D-ribose 1-diphosphate. ATP + D-Ribose 5-phosphate <=> AMP + 5-Phospho-alpha-D-ribose 1-diphosphate (R01049, EC 2.7.6.1). Catalysed by ribose-phosphate pyrophosphokinase: BM449_02340.
- L-Serine <=> O-Acetyl-L-serine. L-Serine + Acetyl-CoA <=> O-Acetyl-L-serine + CoA (R00586, EC 2.3.1.30). Catalysed by serine O-acetyltransferase: BM449_07160.
- Hydrogen sulfide + O-Acetyl-L-serine <=> Acetate + L-Cysteine. O-Acetyl-L-serine + Hydrogen sulfide <=> L-Cysteine + Acetate (R00897, EC 2.5.1.47). Catalysed by cysteine synthase: BM449_01010, BM449_07005, BM449_12070.
- L-Serine <=> 5,10-Methylenetetrahydromethanopterin. L-Serine + 5,6,7,8-Tetrahydromethanopterin <=> 5,10-Methylenetetrahydromethanopterin + Glycine + H2O (R09099, EC 2.1.2.1). Catalysed by glycine hydroxymethyltransferase: glyA.
- 2-Phospho-D-glycerate <=> 3-Phospho-D-glycerate (R01518, EC 5.4.2.12). Catalysed by 2,3-bisphosphoglycerate-independent phosphoglycerate mutase: BM449_10250.
- alpha-D-Glucose 6-phosphate <=> beta-D-Fructose 6-phosphate (R02740, EC 5.3.1.9). Catalysed by glucose-6-phosphate isomerase: pgi.
- 4-Hydroxybenzoate <=> Phenol. 4-Hydroxybenzoate <=> Phenol + CO2 (R01238, EC 4.1.1.61). Catalysed by flavin prenyltransferase: BM449_01885.
- S-(Hydroxymethyl)glutathione <=> S-Formylglutathione. S-(Hydroxymethyl)glutathione + NAD+ <=> S-Formylglutathione + NADH + H+ (R06983, EC 1.1.1.284). Catalysed by S-(hydroxymethyl)glutathione dehydrogenase / alcohol dehydrogenase: BM449_12640.
- S-Formylglutathione <=> Formate. S-Formylglutathione + H2O <=> Formate + Glutathione (R00527, EC 3.1.2.12). Catalysed by S-formylglutathione hydrolase: BM449_12645.
- L-Aspartate 4-semialdehyde <=> (2S,4S)-4-Hydroxy-2,3,4,5-tetrahydrodipicolinate. L-Aspartate 4-semialdehyde + Pyruvate <=> (2S,4S)-4-Hydroxy-2,3,4,5-tetrahydrodipicolinate + H2O (R10147, EC 4.3.3.7). Catalysed by 4-hydroxy-tetrahydrodipicolinate synthase: BM449_07325.
- 5-Hydroxyisourate <=> 5-Hydroxy-2-oxo-4-ureido-2,5-dihydro-1H-imidazole-5-carboxylate. 5-Hydroxyisourate + H2O <=> 5-Hydroxy-2-oxo-4-ureido-2,5-dihydro-1H-imidazole-5-carboxylate (R06601, EC 3.5.2.17). Catalysed by 5-hydroxyisourate hydrolase: BM449_06325.
- Urea <=> HCO3- + Ammonia. Urea + 2 H2O <=> HCO3- + 2 Ammonia (R13420, EC 3.5.1.5). Catalysed by urease subunit alpha: BM449_06895; urease subunit beta: BM449_06900; urease subunit gamma: BM449_06905.
- Ammonia <=> L-Glutamine. ATP + L-Glutamate + Ammonia <=> ADP + Orthophosphate + L-Glutamine (R00253, EC 6.3.1.2). Catalysed by glutamine synthetase: BM449_02125, BM449_05000, BM449_10860.
- Sulfate <=> Adenylyl sulfate. ADP + Sulfate <=> Orthophosphate + Adenylyl sulfate (R00530, EC 2.7.7.5). Catalysed by sulfate adenylyltransferase (ADP) / ATP adenylyltransferase: BM449_12770.
- 3'-Phosphoadenylyl sulfate <=> Adenylyl sulfate. 3'-Phosphoadenylyl sulfate + H2O <=> Adenylyl sulfate + Orthophosphate (R00508, EC 3.1.3.7). Catalysed by 3'(2'), 5'-bisphosphate nucleotidase: BM449_03610.
- Hydrogen sulfide <=> Polysulfide. n Hydrogen sulfide + n Quinone <=> Polysulfide + n Hydroquinone (R10152, EC 1.8.5.4). Catalysed by sulfide:quinone oxidoreductase: BM449_00980.
- UDP-glucose <=> UDP-glucuronate. UDP-glucose + H2O + 2 NAD+ <=> UDP-glucuronate + 2 NADH + 2 H+ (R00286, EC 1.1.1.22). Catalysed by UDPglucose 6-dehydrogenase: BM449_05255.
- (R)-Lactate <=> Pyruvate. (R)-Lactate + NAD+ <=> Pyruvate + NADH + H+ (R00704, EC 1.1.1.28). Catalysed by D-lactate dehydrogenase: BM449_05380.
- Ethanol <=> Acetaldehyde. Ethanol + NADP+ <=> Acetaldehyde + NADPH + H+ (R00746, EC 1.1.1.2). Catalysed by alcohol/geraniol dehydrogenase (NADP+): BM449_13200.
- Ethanol <=> Acetaldehyde. Ethanol + NAD+ <=> Acetaldehyde + NADH + H+ (R00754, EC 1.1.1.1). Catalysed by S-(hydroxymethyl)glutathione dehydrogenase / alcohol dehydrogenase: BM449_12640.
- D-Fructose 1-phosphate <=> Glycerone phosphate. D-Fructose 1-phosphate <=> Glycerone phosphate + D-Glyceraldehyde (R02568, EC 4.1.2.13). Catalysed by fructose-bisphosphate aldolase, class I: BM449_01620; fructose-bisphosphate aldolase, class II: BM449_01815.
- beta-D-Glucose <=> D-Glucono-1,5-lactone. beta-D-Glucose + NAD+ <=> D-Glucono-1,5-lactone + NADH + H+ (R01520, EC 1.1.1.47). Catalysed by glucose 1-dehydrogenase: BM449_05120.
- beta-D-Glucose <=> D-Glucono-1,5-lactone. beta-D-Glucose + NADP+ <=> D-Glucono-1,5-lactone + NADPH + H+ (R01521, EC 1.1.1.47). Catalysed by glucose 1-dehydrogenase: BM449_05120.
- beta-D-Glucose <=> beta-D-Glucose 6-phosphate. ATP + beta-D-Glucose <=> ADP + beta-D-Glucose 6-phosphate (R01600, EC 2.7.1.2). Catalysed by glucokinase: BM449_13030; glucokinase: BM449_13065.
- alpha-D-Glucose <=> alpha-D-Glucose 6-phosphate. ATP + alpha-D-Glucose <=> ADP + alpha-D-Glucose 6-phosphate (R01786, EC 2.7.1.2). Catalysed by glucokinase: BM449_13030; glucokinase: BM449_13065.
- D-Glucose 1-phosphate <=> alpha-D-Glucose 6-phosphate (R00959, EC 5.4.2.2). Catalysed by phosphoglucomutase: BM449_09365.
- Pyridoxine <=> Pyridoxal. Pyridoxine + NADP+ <=> Pyridoxal + NADPH + H+ (R01708, EC 1.1.1.65). Catalysed by pyridoxine 4-dehydrogenase: BM449_08850.
- Pyridoxamine <=> Pyridoxal. Pyridoxamine + H2O + Oxygen <=> Pyridoxal + Ammonia + Hydrogen peroxide (R01710, EC 1.4.3.5). Catalysed by pyridoxamine 5'-phosphate oxidase: BM449_01085.
- Pyridoxine <=> Pyridoxal. Pyridoxine + Oxygen <=> Pyridoxal + Hydrogen peroxide (R01711, EC 1.4.3.5). Catalysed by pyridoxamine 5'-phosphate oxidase: BM449_01085.
- L-Homoserine <=> O-Phospho-L-homoserine. ATP + L-Homoserine <=> ADP + O-Phospho-L-homoserine (R01771, EC 2.7.1.39). Catalysed by homoserine kinase: BM449_13035.
- O-Phospho-L-homoserine <=> L-Threonine. O-Phospho-L-homoserine + H2O <=> L-Threonine + Orthophosphate (R01466, EC 4.2.3.1). Catalysed by threonine synthase: BM449_01825, BM449_06655.
- L-Homoserine <=> L-Aspartate 4-semialdehyde. L-Homoserine + NAD+ <=> L-Aspartate 4-semialdehyde + NADH + H+ (R01773, EC 1.1.1.3). Catalysed by homoserine dehydrogenase: BM449_03240.
- L-Homoserine <=> L-Aspartate 4-semialdehyde. L-Homoserine + NADP+ <=> L-Aspartate 4-semialdehyde + NADPH + H+ (R01775, EC 1.1.1.3). Catalysed by homoserine dehydrogenase: BM449_03240.
- L-Homoserine <=> O-Succinyl-L-homoserine. Succinyl-CoA + L-Homoserine <=> CoA + O-Succinyl-L-homoserine (R01777, EC 2.3.1.46). Catalysed by homoserine O-acetyltransferase/O-succinyltransferase: BM449_04995.
- LL-2,6-Diaminoheptanedioate <=> meso-2,6-Diaminoheptanedioate (R02735, EC 5.1.1.7). Catalysed by diaminopimelate epimerase: BM449_12660.
- meso-2,6-Diaminoheptanedioate <=> L-Lysine. meso-2,6-Diaminoheptanedioate <=> L-Lysine + CO2 (R00451, EC 4.1.1.20). Catalysed by diaminopimelate decarboxylase: BM449_02245.
- Geraniol <=> Geranial. Geraniol + NADP+ <=> Geranial + NADPH + H+ (R03581, EC 1.1.1.183). Catalysed by alcohol/geraniol dehydrogenase (NADP+): BM449_13200.
- 2,3,4,5-Tetrahydrodipicolinate <=> (2S,4S)-4-Hydroxy-2,3,4,5-tetrahydrodipicolinate. 2,3,4,5-Tetrahydrodipicolinate + NAD+ + H2O <=> (2S,4S)-4-Hydroxy-2,3,4,5-tetrahydrodipicolinate + NADH + H+ (R04198, EC 1.17.1.8). Catalysed by 4-hydroxy-tetrahydrodipicolinate reductase: BM449_02570.
- 2,3,4,5-Tetrahydrodipicolinate <=> (2S,4S)-4-Hydroxy-2,3,4,5-tetrahydrodipicolinate. 2,3,4,5-Tetrahydrodipicolinate + NADP+ + H2O <=> (2S,4S)-4-Hydroxy-2,3,4,5-tetrahydrodipicolinate + NADPH + H+ (R04199, EC 1.17.1.8). Catalysed by 4-hydroxy-tetrahydrodipicolinate reductase: BM449_02570.
- Protoanemonin <=> cis-Acetylacrylate. Protoanemonin + H2O <=> cis-Acetylacrylate (R05510, EC 3.1.1.45). Catalysed by carboxymethylenebutenolidase: BM449_12345.
- N-Succinyl-LL-2,6-diaminoheptanedioate <=> N-Succinyl-2-L-amino-6-oxoheptanedioate. N-Succinyl-LL-2,6-diaminoheptanedioate + 2-Oxoglutarate <=> N-Succinyl-2-L-amino-6-oxoheptanedioate + L-Glutamate (R04475, EC 2.6.1.17). Catalysed by acetylornithine/N-succinyldiaminopimelate aminotransferase: BM449_02780.
- cis-4-Carboxymethylenebut-2-en-4-olide <=> 2-Maleylacetate. cis-4-Carboxymethylenebut-2-en-4-olide + H2O <=> 2-Maleylacetate (R03893, EC 3.1.1.45). Catalysed by carboxymethylenebutenolidase: BM449_12345.
- Chloroacetaldehyde <=> Chloroacetic acid. Chloroacetaldehyde + NAD+ + H2O <=> Chloroacetic acid + NADH + H+ (R05286, EC 1.2.1.3). Catalysed by aldehyde dehydrogenase (NAD+): BM449_03965.
- trans-3-Chloro-2-propene-1-ol <=> trans-3-Chloroallyl aldehyde. trans-3-Chloro-2-propene-1-ol + NAD+ <=> trans-3-Chloroallyl aldehyde + NADH + H+ (R05233, EC 1.1.1.1). Catalysed by S-(hydroxymethyl)glutathione dehydrogenase / alcohol dehydrogenase: BM449_12640.
- trans-3-Chloroallyl aldehyde <=> trans-3-Chloroacrylic acid. trans-3-Chloroallyl aldehyde + H2O <=> trans-3-Chloroacrylic acid + 2 H+ (R05237, EC 1.2.1.3). Catalysed by aldehyde dehydrogenase (NAD+): BM449_03965.
- cis-3-Chloro-2-propene-1-ol <=> cis-3-Chloroallyl aldehyde. cis-3-Chloro-2-propene-1-ol + NAD+ <=> cis-3-Chloroallyl aldehyde + NADH + H+ (R05234, EC 1.1.1.1). Catalysed by S-(hydroxymethyl)glutathione dehydrogenase / alcohol dehydrogenase: BM449_12640.
- cis-3-Chloroallyl aldehyde <=> cis-3-Chloroacrylic acid. cis-3-Chloroallyl aldehyde + H2O <=> cis-3-Chloroacrylic acid + 2 H+ (R05238, EC 1.2.1.3). Catalysed by aldehyde dehydrogenase (NAD+): BM449_03965.
- cis-2-Chloro-4-carboxymethylenebut-2-en-1,4-olide <=> 2-Chloromaleylacetate. cis-2-Chloro-4-carboxymethylenebut-2-en-1,4-olide + H2O <=> 2-Chloromaleylacetate (R05511, EC 3.1.1.45). Catalysed by carboxymethylenebutenolidase: BM449_12345.
- trans-4-Carboxymethylenebut-2-en-4-olide <=> 2-Maleylacetate. trans-4-Carboxymethylenebut-2-en-4-olide + H2O <=> 2-Maleylacetate (R06838, EC 3.1.1.45). Catalysed by carboxymethylenebutenolidase: BM449_12345.
- 2,5-Dichloro-carboxymethylenebut-2-en-4-olide <=> 2,5-Dichloro-4-oxohex-2-enedioate. 2,5-Dichloro-carboxymethylenebut-2-en-4-olide + H2O <=> 2,5-Dichloro-4-oxohex-2-enedioate (R06835, EC 3.1.1.45). Catalysed by carboxymethylenebutenolidase: BM449_12345.
- 1-Hydroxymethylnaphthalene <=> 1-Naphthaldehyde. 1-Hydroxymethylnaphthalene + NAD+ <=> 1-Naphthaldehyde + NADH + H+ (R06917, EC 1.1.1.1). Catalysed by S-(hydroxymethyl)glutathione dehydrogenase / alcohol dehydrogenase: BM449_12640.
- (2-Naphthyl)methanol <=> 2-Naphthaldehyde. (2-Naphthyl)methanol + NAD+ <=> 2-Naphthaldehyde + NADH + H+ (R06927, EC 1.1.1.1). Catalysed by S-(hydroxymethyl)glutathione dehydrogenase / alcohol dehydrogenase: BM449_12640.
- Nerol <=> cis-Citral. Nerol + NADP+ <=> cis-Citral + NADPH + H+ (R08083, EC 1.1.1.183). Catalysed by alcohol/geraniol dehydrogenase (NADP+): BM449_13200.
- 5-Fluoromuconolactone <=> 2-Maleylacetate. 5-Fluoromuconolactone + H2O <=> 2-Maleylacetate + Hydrofluoric acid (R08120, EC 3.1.1.45). Catalysed by carboxymethylenebutenolidase: BM449_12345.
- 4-Fluoromuconolactone <=> 2-Maleylacetate. 4-Fluoromuconolactone + H2O <=> 2-Maleylacetate + Hydrofluoric acid (R08121, EC 3.1.1.45). Catalysed by carboxymethylenebutenolidase: BM449_12345.
- 2,3,5-Trichlorodienelactone <=> 2,3,5-Trichloromaleylacetate. 2,3,5-Trichlorodienelactone + H2O <=> 2,3,5-Trichloromaleylacetate (R09136, EC 3.1.1.45). Catalysed by carboxymethylenebutenolidase: BM449_12345.
- 3-Chloro-2-methyldienelactone <=> 3-Chloro-2-methylmaleylacetate. 3-Chloro-2-methyldienelactone + H2O <=> 3-Chloro-2-methylmaleylacetate (R09220, EC 3.1.1.45). Catalysed by carboxymethylenebutenolidase: BM449_12345.
- 2-Chloro-5-methyl-cis-dienelactone <=> 2-Chloro-5-methylmaleylacetate. 2-Chloro-5-methyl-cis-dienelactone + H2O <=> 2-Chloro-5-methylmaleylacetate (R09222, EC 3.1.1.45). Catalysed by carboxymethylenebutenolidase: BM449_12345.

Name of this pathway: Microbial metabolism in diverse environments - Synechococcus sp. SynAce01
KEGG pathway syny01120
Class: Pathway map

## Modules complete in this genome
- Pentose phosphate pathway (Pentose phosphate cycle) (M00004)
- Pentose phosphate pathway, oxidative phase, glucose-6P => ribulose-5P (M00006)
- Pentose phosphate pathway, non-oxidative phase, fructose-6P => ribose-5P (M00007)
- Assimilatory sulfate reduction, sulfate => H2S (M00176)
- Assimilatory nitrate reduction, nitrate => ammonia (M00531)
- Reductive pentose phosphate cycle (Calvin cycle) (M00165)

## Related pathways
- Glycolysis / Gluconeogenesis; Citrate cycle (TCA cycle); Pentose phosphate pathway; Fructose and mannose metabolism; Ascorbate and aldarate metabolism; Purine metabolism; Glycine, serine and threonine metabolism; Lysine biosynthesis; Lysine degradation; Tyrosine metabolism; Phenylalanine metabolism; Chlorocyclohexane and chlorobenzene degradation; Fluorobenzoate degradation; Inositol phosphate metabolism; Pyruvate metabolism; Toluene degradation; Chloroalkane and chloroalkene degradation; Naphthalene degradation; Glyoxylate and dicarboxylate metabolism; Methane metabolism; Carbon fixation by Calvin cycle; Other carbon fixation pathways; Vitamin B6 metabolism; Nicotinate and nicotinamide metabolism; Pinene, camphor and geraniol degradation; Nitrogen metabolism; Sulfur metabolism
